One subsystem of Model Exported from COBRA Toolbox (VorholtLab/PhyllosphereDynamics), a genome-scale metabolic model of an organism or community that the file does not name: 8 reactions and 8 genes.

1. Putrescine acetyltransferase, EC 2.3.1.57
   Acetyl-CoA + Putrescine => N Acetylputrescine + CoA + H+  (cytosol)
   Genes: WP_062438596.1

2. N acetylputrescine oxygen oxireductase  deaminating, EC 1.4.3.4
   N Acetylputrescine + H_2O + O_2 => Hydrogen peroxide + N4 Acetylaminobutanal + Ammonium  (cytosol)

3. N4 AcetylaminobutanalNAD oxidoreductase, EC 1.2.1.3
   H_2O + N4 Acetylaminobutanal + NAD+ => 4 Acetamidobutanoate + 2 H+ + NADH  (cytosol)
   Genes: WP_062440297.1 or WP_062444017.1 or WP_200924740.1

4. PY5CDHE
   L 1 Pyrroline 3 hydroxy 5 carboxylate + 2 H_2O + NADP+ => L erythro 4 Hydroxyglutamate + H+ + NADPH  (cytosol)

5. L erythro 4 Hydroxyglutamate2 oxoglutarate aminotransferase, EC 2.6.1.23
   2-Oxoglutarate + L erythro 4 Hydroxyglutamate => 4 Hydroxy 2 oxoglutarate + L-Glutamate  (cytosol)
   Genes: WP_062438811.1 or WP_062440330.1

6. Pyrroline-5-carboxylate reductase, EC 1.5.1.2
   1-Pyrroline-5-carboxylate + 2 H+ + NADPH => NADP+ + L-Proline  (cytosol)
   Genes: WP_062440312.1

7. Proline dehydrogenase, EC 1.5.-.-, 1.5.99.8
   FAD + L-Proline => 1-Pyrroline-5-carboxylate + FADH2 + H+  (cytosol)
   Genes: WP_062439124.1

8. Pyrroline-5-carboxylate reductase(nadh), EC 1.5.1.2, 1.5.99.8
   1-Pyrroline-5-carboxylate + 2 H+ + NADH => NAD+ + L-Proline  (cytosol)
   Genes: WP_062440312.1

Genes: WP_062438811.1, WP_062440330.1, WP_062440297.1, WP_062444017.1, WP_200924740.1, WP_062440312.1, WP_062439124.1, WP_062438596.1

Subsystem: Arginine and proline metabolism